33010.11 (emmamglass/PATHGENN): Purine metabolism
Organism: Cutibacterium avidum
81 reactions and 71 genes.
The model file names no subsystems; reactions are grouped by the subsystem or pathway that their identifiers have in BiGG, VMH, KEGG or MetaCyc, so a group may be only a fragment of its pathway.
Identifiers like pra:PALO_11110 are KEGG genes, often of other species, which seem to stand in for this genome's matching genes.

1. 3.6.4.9-RXN (rxn38233_c), EC 3.6.1.15, 3.6.1.3, 3.6.1.5
   H2O + ATP -> ADP + Phosphate + H+  (cytosol)
   Genes: pra:PALO_11110 or pra:PALO_07360 or pfre:RM25_2285 or lfp:Y981_01885 or cue:CULC0102_1904 or aaxa:NCTC10138_00241

2. Gtp Diphosphokinase (rxn33193_c), EC 2.7.6.5
   ATP + GTP <-> AMP + 2 H+ + Guanosine 5'-triphosphate,3'-diphosphate  (cytosol)
   Genes: pra:PALO_05140

3. Guanosine-5'-Triphosphate,3'-Diphosphate Pyrophosphatase (rxn33412_c), EC 3.6.1.11, 3.6.1.40
   Guanosine 5'-triphosphate,3'-diphosphate + H2O -> Guanosine 3',5'-bis(diphosphate) + Phosphate + H+  (cytosol)
   Genes: pra:PALO_08045 or teh:GKE56_16120

4. Guanosine-3',5'-bis(diphosphate) 3'-pyrophosphohydrolase (rxn33062_c), EC 3.1.7.2
   H2O + Guanosine 3',5'-bis(diphosphate) -> PPi + GDP  (cytosol)
   Genes: pra:PALO_05140

5. Sulfate Adenylyltransferase (rxn33490_c), EC 2.7.7.4
   APS + PPi -> Sulfate + ATP  (cytosol)
   Genes: dvn:HQ394_03370 or rop:ROP_09870 or nio:NITINOP_1277 or brk:CWS35_01960 or rpx:Rpdx1_0803 or ndk:I601_1780

6. Adenylylsulfate Kinase (rxn27688_c), EC 2.7.1.25
   ATP + APS <-> 3-phosphoadenylylsulfate + ADP + H+  (cytosol)
   Genes: dvn:HQ394_03370 or rop:ROP_09870 or nio:NITINOP_1277 or brk:CWS35_01960 or rpx:Rpdx1_0803

7. P1,P4-Bis(5'-nucleosyl)-tetraphosphate nucleotidohydrolase (rxn02020_c), EC 3.6.1.17
   XppppX + H2O -> XTP + H+ + XMP  (cytosol)
   Genes: tth:TT_C1859

8. IMP dehydrogenase (rxn27944_c), EC 1.1.1.205
   IMP + H2O + NAD <-> XMP + NADH + H+  (cytosol)
   Genes: pra:PALO_02125 or pra:PALO_02120 or pra:PALO_07285 or pfu:PF0285

9. Gmp Synthetase (rxn27919_c), EC 6.3.4.1, 6.3.5.2
   ATP + NH3 + XMP -> PPi + AMP + 3 H+ + GMP  (cytosol)
   Genes: pra:PALO_02140 or kse:Ksed_19600

10. Guanylate Kinase (rxn32176_c), EC 2.7.4.8
   GMP + ATP + H+ <-> GDP + ADP  (cytosol)
   Genes: pra:PALO_05010 or plim:PHILAsVB114_03325

11. 5'-AMP nucleotidase (rxn30908_c), EC 3.1.3.5
   H2O + GMP <-> Phosphate + Guanosine  (cytosol)
   Genes: ido:I598_2022 or pra:PALO_00590 or bana:BARAN1_0251 or orm:HTY61_18995

12. Guanosine ribohydrolase (rxn15229_c), EC 3.2.2.1
   H2O + Guanosine <-> Guanine + beta-D-Ribofuranose  (cytosol)
   Genes: cgrn:4412665_00787

13. Diphosphate 5-Phospho-Alpha-D-Ribosyltransferase (rxn32386_c), EC 2.4.2.22, 2.4.2.7, 2.4.2.8
   Guanine + PRPP -> PPi + H+ + GMP  (cytosol)
   Genes: syf:Synpcc7942_2454 or cpaf:C6V80_01395 or pra:PALO_09220 or pra:PALO_05150

14. Deoxyguanosine:orthophosphate ribosyltransferase (rxn01446_c), EC 2.4.2.1, 2.4.2.4
   deoxyribose-1-phosphate + Guanine -> Phosphate + Deoxyguanosine  (cytosol)
   Genes: pra:PALO_02355

15. dGTP triphosphohydrolase (rxn01352_c), EC 3.1.5.1
   H2O + dGTP <-> Deoxyguanosine + H+ + Triphosphate  (cytosol)
   Genes: pra:PALO_06275

16. Purine Nucleoside Phosphorylase (rxn30189_c), EC 2.4.2.1, 2.4.2.15
   Guanine + Ribose 1-phosphate -> Phosphate + Guanosine  (cytosol)
   Genes: pra:PALO_02355

17. Inosinase (rxn37600_c), EC 3.2.2.1, 3.2.2.2
   H2O + Inosine <-> HYXN + beta-D-Ribofuranose  (cytosol)
   Genes: cgrn:4412665_00787

18. Hypoxanthine Phosphoribosyltransferase (rxn32969_c), EC 2.4.2.8
   PRPP + HYXN -> PPi + H+ + IMP  (cytosol)
   Genes: pra:PALO_09220

19. 5'-AMP nucleotidase (rxn30907_c), EC 3.1.3.5, 3.1.3.99
   H2O + IMP <-> Inosine + Phosphate  (cytosol)
   Genes: ido:I598_2022 or pra:PALO_00590 or bana:BARAN1_0251 or orm:HTY61_18995

20. Adenosine Deaminase (rxn31942_c), EC 3.5.4.4
   H2O + H+ + Adenosine <-> NH3 + Inosine  (cytosol)
   Genes: pra:PALO_10930

21. ADENYLOSUCCINATE-SYNTHASE-RXN (rxn27686_c), EC 6.3.4.4
   GTP + L-Aspartate + IMP -> Adenylosuccinate + Phosphate + GDP + 2 H+  (cytosol)
   Genes: pra:PALO_01025

22. 6-N-(1,2-dicarboxyethyl)AMP AMP-lyase (rxn27708_c), EC 4.3.2.2
   Adenylosuccinate <-> AMP + Fumarate  (cytosol)
   Genes: pra:PALO_01035

23. 6-N-(1,2-Dicarboxyethyl)Amp Amp-Lyase (rxn35698_c), EC 4.3.2.2
   SAICAR <-> Fumarate + AICAR  (cytosol)
   Genes: pra:PALO_01035

24. 10-Formyltetrahydrofolate:5'-phosphoribosyl-5-amino-4- (rxn27692_c), EC 2.1.2.3
   10-Formyltetrahydrofolate + AICAR <-> FAICAR + Tetrahydrofolate  (cytosol)
   Genes: pra:PALO_02225

25. Phosphoribosylglycinamide Formyltransferase (rxn32750_c), EC 2.1.2.2
   10-Formyltetrahydrofolate + GAR <-> H+ + Tetrahydrofolate + N-Formyl-GAR  (cytosol)
   Genes: pra:PALO_02220

26. Phosphoribosylformylglycinamidine Synthase (rxn32174_c), EC 6.3.5.3
   H2O + ATP + L-Glutamine + N-Formyl-GAR -> 5'-Phosphoribosylformylglycinamidine + ADP + Phosphate + L-Glutamate + H+  (cytosol)
   Genes: opr:Ocepr_0685

27. Phosphoribosylformylglycinamidine Cyclo-Ligase (rxn32851_c), EC 6.3.3.1
   ATP + 5'-Phosphoribosylformylglycinamidine <-> AIR + ADP + Phosphate + H+  (cytosol)
   Genes: pra:PALO_01175

28. 5-Amino-1-(5-Phospho-D-Ribosyl)Imidazole:Carbon-Dioxide Ligase (Adp-Forming) (rxn05114_c), EC 6.3.4.18
   ATP + H2CO3 + AIR -> 5-phosphoribosyl-5-carboxyaminoimidazole + ADP + Phosphate + 2 H+  (cytosol)
   Genes: pra:PALO_02435

29. IMP 1,2-hydrolase (decyclizing) (rxn30710_c), EC 2.1.2.3, 3.5.4.10
   FAICAR -> H2O + IMP  (cytosol)
   Genes: pra:PALO_02225

30. Inosine:Phosphate Alpha-D-Ribosyltransferase (rxn01358_c), EC 2.4.2.1, 2.4.2.15
   HYXN + Ribose 1-phosphate -> Phosphate + Inosine  (cytosol)
   Genes: pra:PALO_02355

31. Deoxyinosine:orthophosphate ribosyltransferase (rxn01985_c), EC 2.4.2.1, 2.4.2.4
   HYXN + deoxyribose-1-phosphate -> Deoxyinosine + Phosphate  (cytosol)
   Genes: pra:PALO_02355

32. Deoxyadenosine Aminohydrolase (rxn32204_c), EC 3.5.4.4
   H2O + H+ + Deoxyadenosine <-> NH3 + Deoxyinosine  (cytosol)
   Genes: pra:PALO_10930

33. N-Ribosyladenine Ribohydrolase (rxn37586_c), EC 3.2.2.1, 3.2.2.7
   H2O + Adenosine <-> Adenine + beta-D-Ribofuranose  (cytosol)
   Genes: cgrn:4412665_00787

34. ADENPRIBOSYLTRAN-RXN (rxn38024_c), EC 2.4.2.7, 2.4.2.8
   PRPP + Adenine -> PPi + AMP + H+  (cytosol)
   Genes: syf:Synpcc7942_2454 or pra:PALO_09220 or pra:PALO_05150

35. Purine Nucleoside Phosphorylase (rxn30188_c), EC 2.4.2.1
   Phosphate + Adenosine <-> Adenine + Ribose 1-phosphate  (cytosol)
   Genes: pra:PALO_02355

36. Deoxyadenosine:orthophosphate ribosyltransferase (rxn01859_c), EC 2.4.2.1
   Adenine + deoxyribose-1-phosphate -> Phosphate + Deoxyadenosine  (cytosol)
   Genes: pra:PALO_02355

37. Xanthosine:Orthophosphate Ribosyltransferase (rxn33382_c), EC 2.4.2.-, 2.4.2.1
   XAN + Ribose 1-phosphate -> Phosphate + Xanthosine  (cytosol)
   Genes: pra:PALO_02355

38. RXN0-363 (rxn32246_c), EC 3.2.2.1, 3.2.2.8
   H2O + Xanthosine <-> XAN + D-Ribose  (cytosol)
   Genes: cgrn:4412665_00787

39. Xmp:Pyrophosphate Phosphoribosyltransferase (rxn33365_c), EC 2.4.2.22, 2.4.2.8
   PRPP + XAN -> PPi + H+ + XMP  (cytosol)
   Genes: cpaf:C6V80_01395 or pra:PALO_09220

40. GMP synthase (rxn38134_c), EC 6.3.5.2
   H2O + ATP + L-Glutamine + XMP -> PPi + AMP + L-Glutamate + 3 H+ + GMP  (cytosol)
   Genes: pra:PALO_02140 or kse:Ksed_19600

41. Xanthosine 5'-Phosphate Phosphohydrolase (rxn33762_c), EC 3.1.3.5
   H2O + XMP -> Xanthosine + Phosphate  (cytosol)
   Genes: ido:I598_2022 or pra:PALO_00590 or bana:BARAN1_0251 or orm:HTY61_18995

42. XTP pyrophosphohydrolase (rxn01962_c), EC 3.6.1.-, 3.6.1.19, 3.6.1.66
   XTP + H2O -> PPi + 2 H+ + XMP  (cytosol)
   Genes: pra:PALO_02580 or cst:CLOST_0588 or pra:PALO_08080

43. Bis(5'-Nucleosyl)-Tetraphosphatase (Asymmetrical) (rxn32324_c), EC 3.6.1.17
   GppppG + H2O -> GTP + H+ + GMP  (cytosol)
   Genes: tth:TT_C1859

44. 2',3'-Cyclic GMP 3'-nucleotidohydrolase (rxn19339_c), EC 3.1.4.16
   2',3'-Cyclic GMP + H2O <-> Gp + H+  (cytosol)
   Genes: pra:PALO_01650

45. 3'-nucleotidase (GMP) (rxn17765_c), EC 3.1.3.6
   H2O + Gp -> Guanosine + Phosphate  (cytosol)
   Genes: pra:PALO_01650

46. 2',3'-Cyclic AMP 3'-nucleotidohydrolase (rxn19338_c), EC 3.1.4.16
   2',3'-Cyclic AMP + H2O <-> 3'-AMP + H+  (cytosol)
   Genes: pra:PALO_01650

47. 3'-Adenosine monophosphate phosphohydrolase (rxn17763_c), EC 3.1.3.6
   H2O + 3'-AMP -> Adenosine + Phosphate  (cytosol)
   Genes: pra:PALO_01650

48. Adenylate Cyclase, Nucleus (rxn35429_c), EC 4.6.1.1
   ATP -> PPi + H+ + cAMP  (cytosol)
   Genes: ter:Tery_3412 or bof:FQV39_14950 or rga:RGR602_CH00817 or noh:G5V57_28390 or pseu:Pse7367_1177 or emx:FKV68_21460 or fri:FraEuI1c_6737 or arp:NIES39_E02730 or aba:Acid345_2395

49. Adenosine 3',5'-Phosphate 5'-Nucleotidohydrolase, Nucleus (rxn35432_c), EC 3.1.4.17, 3.1.4.53
   cAMP + H2O -> AMP + H+  (cytosol)
   Genes: rfs:C1I64_15250

50. Guanylate Cyclase, Nucleus (rxn35443_c), EC 4.6.1.1, 4.6.1.2
   GTP -> cGMP + PPi + H+  (cytosol)
   Genes: ter:Tery_3412 or bof:FQV39_14950 or rga:RGR602_CH00817 or noh:G5V57_28390 or pseu:Pse7367_1177 or emx:FKV68_21460 or fri:FraEuI1c_6737 or arp:NIES39_E02730 or aba:Acid345_2395

51. Phosphoribosylaminoimidazole-Succinocarboxamide Synthetase (rxn37546_c), EC 6.3.2.6
   5'-Phosphoribosyl-4-carboxy-5-aminoimidazole + ATP + L-Aspartate -> SAICAR + ADP + Phosphate + 2 H+  (cytosol)
   Genes: pra:PALO_01055

52. ATP:carbamate phosphotransferase (rxn37674_c), EC 2.7.2.2
   ADP + 2 H+ + Carbamoylphosphate -> ATP + CO2 + NH3  (cytosol)
   Genes: pra:PALO_00460

53. 2'-Deoxyguanosine 5'-diphosphate:oxidized-thioredoxin (rxn30429_c), EC 1.17.4.1
   GDP + trdrd <-> H2O + dGDP + trdox  (cytosol)
   Genes: pra:PALO_00500 or mcj:MCON_1654 or pra:PALO_05925 or pra:PALO_00505

54. Dgmp Phosphotransferase (rxn32939_c), EC 2.7.4.12, 2.7.4.8
   dGMP + ATP + H+ <-> dGDP + ADP  (cytosol)
   Genes: pra:PALO_05010 or plim:PHILAsVB114_03325

55. dATP:pyruvate O2-phosphotransferase (rxn35430_c), EC 2.7.1.40
   Phosphoenolpyruvate + H+ + dGDP <-> Pyruvate + dGTP  (cytosol)
   Genes: pra:PALO_06975

56. GTP:pyruvate 2-O-phosphotransferase (rxn35442_c), EC 2.7.1.40
   GDP + Phosphoenolpyruvate + H+ <-> Pyruvate + GTP  (cytosol)
   Genes: pra:PALO_06975

57. dATP:pyruvate 2-O-phosphotransferase (rxn35439_c), EC 2.7.1.40
   Phosphoenolpyruvate + H+ + dADP <-> Pyruvate + dATP  (cytosol)
   Genes: pra:PALO_06975

58. Dadp Phosphotransferase (rxn31847_c), EC 2.7.4.6
   ATP + dADP <-> ADP + dATP  (cytosol)
   Genes: pra:PALO_06780

59. Dgdp Phosphotransferase (rxn33383_c), EC 2.7.4.6
   ATP + dGDP <-> ADP + dGTP  (cytosol)
   Genes: pra:PALO_06780

60. 2'-Deoxyguanosine 5'-triphosphate diphosphohydrolase (rxn32974_c), EC 3.6.1.-, 3.6.1.19
   H2O + dGTP -> PPi + 2 H+ + dGMP  (cytosol)
   Genes: pra:PALO_02580 or cst:CLOST_0588 or pra:PALO_08080

61. 2'-Deoxyguanosine 5'-monophosphate phosphohydrolase (rxn32378_c), EC 3.1.3.5
   H2O + dGMP -> Deoxyguanosine + Phosphate  (cytosol)
   Genes: ido:I598_2022 or pra:PALO_00590 or bana:BARAN1_0251 or orm:HTY61_18995

62. 2'-Deoxyadenosine 5'-diphosphate:oxidized-thioredoxin (rxn30428_c), EC 1.17.4.1
   ADP + trdrd <-> dADP + H2O + trdox  (cytosol)
   Genes: pra:PALO_00500 or mcj:MCON_1654 or pra:PALO_05925 or pra:PALO_00505

63. Atp:Damp Phosphotransferase (rxn32473_c), EC 2.7.4.11, 2.7.4.3
   ATP + H+ + dAMP <-> ADP + dADP  (cytosol)
   Genes: pra:PALO_01830

64. Adp-Ribose Pyrophosphatase (rxn28560_c), EC 3.6.1.-, 3.6.1.13, 3.6.1.21
   ADPribose + H2O -> AMP + 2 H+ + ribose-5-phosphate  (cytosol)
   Genes: mta:Moth_1504

65. 5'-Nucleotidase (rxn31973_c), EC 3.1.3.5
   H2O + AMP -> Phosphate + Adenosine  (cytosol)
   Genes: ido:I598_2022 or pra:PALO_00590 or bana:BARAN1_0251 or orm:HTY61_18995

66. 2'-Deoxyadenosine 5'-monophosphate phosphohydrolase (rxn33474_c), EC 3.1.3.5
   dAMP + H2O -> Deoxyadenosine + Phosphate  (cytosol)
   Genes: ido:I598_2022 or pra:PALO_00590 or bana:BARAN1_0251 or orm:HTY61_18995

67. ATP:IDP phosphotransferase (rxn33573_c), EC 2.7.4.6
   ATP + IDP <-> ADP + ITP  (cytosol)
   Genes: pra:PALO_06780

68. Inosine 5'-triphosphate pyrophosphohydrolase (rxn32148_c), EC 3.6.1.-, 3.6.1.19, 3.6.1.8
   H2O + ITP -> PPi + 2 H+ + IMP  (cytosol)
   Genes: pra:PALO_02580 or cst:CLOST_0588 or pra:PALO_08080

69. ATP:ADP phosphatransferase (rxn14393_c)
   ->
   Genes: pra:PALO_06780 Closed in the default model.

70. Gdp Phosphotransferase (rxn33024_c), EC 2.7.4.6
   ATP + GDP <-> ADP + GTP  (cytosol)
   Genes: pra:PALO_06780

71. Atp:Didp Phosphotransferase (rxn02517_c), EC 2.7.4.6
   dIDP + ATP <-> dITP + ADP  (cytosol)
   Genes: pra:PALO_06780

72. 2'-Deoxyinosine-5'-triphosphate pyrophosphohydrolase (rxn02518_c), EC 3.6.1.-, 3.6.1.19
   H2O + dITP -> dIMP + PPi + 2 H+  (cytosol)
   Genes: pra:PALO_02580 or cst:CLOST_0588 or pra:PALO_08080

73. 1-(5'-Phosphoribosyl)-5-Amino-4-Imidazolecarboxamide:Pyrophosphate Phosphoribosyltransferase (rxn03039_c), EC 2.4.2.7
   5-Amino-4-imidazolecarboxyamide + PRPP -> AICAR + PPi + H+  (cytosol)
   Genes: syf:Synpcc7942_2454 or pra:PALO_05150

74. APS:ATP adenylyltransferase (rxn35431_c), EC 2.7.7.53
   ATP + APS -> Sulfate + H+ + AppppA  (cytosol)
   Genes: pra:PALO_05610

75. P1,P4-Bis(5'-Adenosyl)-Tetraphosphate Adenylohydrolase (rxn00133_c), EC 3.6.1.17, 3.6.1.61
   AppppA + H2O <-> ATP + AMP + H+  (cytosol)
   Genes: tth:TT_C1859

76. ADP:ATP adenylyltransferase (rxn35428_c), EC 2.7.7.53
   ATP + ADP -> Phosphate + H+ + AppppA  (cytosol)
   Genes: pra:PALO_05610

77. GTP diphosphohydrolase (diphosphate-forming) (rxn33568_c), EC 3.6.1.19, 3.6.1.8
   H2O + GTP -> PPi + 2 H+ + GMP  (cytosol)
   Genes: pra:PALO_02580 or cst:CLOST_0588 or pra:PALO_08080

78. 5-carboxyamino-1-(5-phospho-D-ribosyl)imidazole carboxymutase (rxn05115_c), EC 5.4.99.18
   5'-Phosphoribosyl-4-carboxy-5-aminoimidazole -> 5-phosphoribosyl-5-carboxyaminoimidazole + H+  (cytosol)
   Genes: pra:PALO_02440

79. Glutamine Ribosylpyrophosphate 5-Phosphate Amidotransferase (rxn28100_c), EC 2.4.2.14
   H2O + L-Glutamine + PRPP -> PPi + L-Glutamate + H+ + 5-Phosphoribosylamine  (cytosol)
   Genes: pra:PALO_01170

80. Phosphoribosylglycinamide Synthetase (rxn27916_c), EC 6.3.4.13
   5-Phosphoribosylamine + ATP + Glycine -> ADP + Phosphate + H+ + GAR  (cytosol)
   Genes: pra:PALO_01030

81. Adenylokinase (rxn27685_c), EC 2.7.4.3
   ATP + AMP + H+ <-> 2 ADP  (cytosol)
   Genes: pra:PALO_01830

Genes: pra:PALO_11110, pra:PALO_07360, pfre:RM25_2285, lfp:Y981_01885, cue:CULC0102_1904, aaxa:NCTC10138_00241, pra:PALO_02125, pra:PALO_02120, pra:PALO_07285, pfu:PF0285, pra:PALO_08045, teh:GKE56_16120, rfs:C1I64_15250, pra:PALO_05010, plim:PHILAsVB114_03325, pra:PALO_05140, dvn:HQ394_03370, rop:ROP_09870, nio:NITINOP_1277, brk:CWS35_01960, rpx:Rpdx1_0803, ndk:I601_1780, tth:TT_C1859, pra:PALO_02140, kse:Ksed_19600, pra:PALO_01650, ter:Tery_3412, bof:FQV39_14950, rga:RGR602_CH00817, noh:G5V57_28390, pseu:Pse7367_1177, emx:FKV68_21460, fri:FraEuI1c_6737, arp:NIES39_E02730, aba:Acid345_2395, pra:PALO_02220, pra:PALO_01055, pra:PALO_00460, pra:PALO_00500, mcj:MCON_1654, pra:PALO_05925, pra:PALO_00505, mta:Moth_1504, pra:PALO_06975, opr:Ocepr_0685, pra:PALO_01030, ido:I598_2022, pra:PALO_00590, bana:BARAN1_0251, orm:HTY61_18995, pra:PALO_06780, syf:Synpcc7942_2454, pra:PALO_09220, pra:PALO_05150, cpaf:C6V80_01395, pra:PALO_01025, pra:PALO_02225, pra:PALO_05610, cgrn:4412665_00787, pra:PALO_02580, cst:CLOST_0588, pra:PALO_08080, pra:PALO_06275, pra:PALO_01035, pra:PALO_02355, pra:PALO_01175, pra:PALO_02440, pra:PALO_01170, pra:PALO_10930, pra:PALO_02435, pra:PALO_01830